AGORA2 Cutibacterium acnes HL050PA2: Citric acid cycle
Organism: Cutibacterium acnes HL050PA2
21 reactions and 28 genes.

1. aconitase (half-reaction A, Citrate hydro-lyase), EC 4.2.1.3
   Citrate <=> cis-Aconitate + H2O  (cytosol)
   Genes: ((HMPREF9599_RS02525 or WP_002532122.1) and unknown gene) or (WP_074025728.1 or WP_002521465.1)

2. aconitase (half-reaction B, Isocitrate hydro-lyase), EC 4.2.1.3
   cis-Aconitate + H2O <=> Isocitrate  (cytosol)
   Genes: (unknown gene and (WP_002532122.1 or HMPREF9599_RS02525)) or (WP_074025728.1 or WP_002521465.1)

3. Isocitrate Dehydrogenase (NADP), EC 1.1.1.42
   Isocitrate + NADP+ => 2-Oxoglutarate + CO2 + NADPH  (cytosol)
   Genes: 765101.3.1415_10.peg or 765101.3.1415_10.peg

4. 2-oxoglutarate synthase (rev), EC 1.2.7.3
   CO2 + Reduced ferredoxin + Succinyl-CoA <=> 2-Oxoglutarate + CoA + Oxidized ferredoxin + H+  (cytosol)
   Genes: 765101.3.1245_15.peg or 765101.3.1246_14.peg

5. 2-oxoglutarate dehydrogenase, EC 1.2.4.2
   2-Oxoglutarate + H+ + Thiamine diphosphate => 3-Carboxy-1-hydroxypropyl-ThPP + CO2  (cytosol)
   Genes: 765101.3.1597_11.peg

6. 3-Carboxy-1-hydroxypropyl-ThPP:lipoamide, EC 1.2.4.2
   3-Carboxy-1-hydroxypropyl-ThPP + lipoamide <=> S-Succinyldihydrolipoamide + Thiamine diphosphate  (cytosol)
   Genes: 765101.3.1597_11.peg

7. Oxaloacetate synthase, irreversible
   Citrate + CoA + H+ => Acetyl-CoA + H2O + Oxaloacetate  (cytosol)
   Genes: 765101.3.1138.peg or 765101.3.587.peg

8. Malate Dehydrogenase, EC 1.1.1.299, 1.1.1.37
   L-malate + NAD+ <=> H+ + NADH + Oxaloacetate  (cytosol)
   Genes: 765101.3.1412_38.peg

9. ITP oxaloacetate carboxy lyase adding ITP phosphoenolpyruvate forming
   ITP(3-) + Oxaloacetate <=> CO2 + IDP(3-) + Phosphoenolpyruvate  (cytosol)
   Genes: HMPREF9599_RS03160

10. phosphoenolpyruvate carboxykinase, EC 4.1.1.49
   ATP + Oxaloacetate <=> ADP + CO2 + Phosphoenolpyruvate  (cytosol)

11. succinate dehyrdogenase, EC 1.3.99.1
   FADH2 + Ubiquinone-8 <=> FAD + Ubiquinol-8  (cytosol)
   Genes: (HMPREF9599_RS02005 or HMPREF9599_RS05635) and (HMPREF9599_RS02000 or HMPREF9599_RS05640)

12. fumarate reductase, EC 1.3.99.1
   Fumarate + Menaquinol 8 => Menaquinone 8 + Succinate  (cytosol)
   Genes: 765101.3.1124_22.peg or 765101.3.1919_23.peg or 765101.3.1920_22.peg

13. succinate dehydrogenase (irreversible) (menaquinone8)
   Menaquinone 8 + Succinate => Fumarate + Menaquinol 8  (cytosol)
   Genes: 765101.3.1123_30.peg or 765101.3.1125_28.peg or 765101.3.1921_30.peg or 765101.3.575_27.peg

14. fumarate reductase, EC 1.3.99.1
   2-Demethylmenaquinol 8 + Fumarate => 2-Demethylmenaquinone 8 + Succinate  (cytosol)
   Genes: 765101.3.1124_22.peg or 765101.3.1919_23.peg or 765101.3.1920_22.peg

15. succinate dehydrogenase
   FAD + Succinate => FADH2 + Fumarate  (cytosol)

16. fumarate reductase, EC 1.3.99.1
   Fumarate + Ubiquinol-8 => Ubiquinone-8 + Succinate  (cytosol)

17. succinate dehydrogenase (irreversible), EC 1.3.5.2
   Ubiquinone-8 + Succinate => Fumarate + Ubiquinol-8  (cytosol)
   Genes: 765101.3.1123_30.peg or 765101.3.1125_28.peg or 765101.3.1921_30.peg or 765101.3.575_27.peg

18. Fumarase, EC 4.2.1.2
   Fumarate + H2O <=> L-malate  (cytosol)
   Genes: 765101.3.109_36.peg

19. malic enzyme (NAD), EC 1.1.1.38
   L-malate + NAD+ => CO2 + NADH + Pyruvate  (cytosol)
   Genes: HMPREF9599_RS08285 or HMPREF9599_RS01710

20. succinyl-CoA synthetase (ADP-forming), EC 6.2.1.5
   ATP + CoA + Succinate <=> ADP + phosphate + Succinyl-CoA  (cytosol)
   Genes: 765101.3.1396_21.peg or 765101.3.1397_20.peg

21. succinyl-CoA:enzyme N6-(dihydrolipoyl)lysine S-succinyltransferase, irreversible
   dihydrolipoamide + Succinyl-CoA => S-Succinyldihydrolipoamide + CoA  (cytosol)
   Genes: 765101.3.1597_11.peg